One subsystem of Path2Models BMID000000141416, a genome-scale metabolic model of Enterococcus faecalis (strain ATCC 700802 / V583): 3 reactions and 1 gene.
The model assigns no subsystems; reactions are grouped by the KEGG pathway of their KEGG reaction, so a group may be only a fragment of its pathway. Arrows are two-way because the pipeline did not curate directions.

1. ATP:FMN adenylyltransferase, EC 2.7.7.2
   H(+) + ATP + flavin mononucleotide ⇌ diphosphate(3-) + FAD  (intracellular)
   Genes: EF1295
   KEGG R00161

2. ATP:riboflavin 5'-phosphotransferase, EC 2.7.1.26
   H(+) + flavin mononucleotide + ADP ⇌ riboflavin + ATP  (intracellular)
   Genes: EF1295
   KEGG R00549

3. CTP:riboflavin 5'-phosphotransferase, EC 2.7.1.161
   H(+) + CDP + flavin mononucleotide ⇌ riboflavin + CTP(3-)  (intracellular)
   Genes: EF1295
   KEGG R08574

Subsystem: Riboflavin metabolism